One subsystem of mutant_thrA (IdunBurgos/SteadierCom-Case-Studies), a genome-scale metabolic model of an organism or community that the file does not name: 29 reactions and 25 genes.
The model file names no subsystems; reactions are grouped by the subsystem or pathway that their identifiers have in BiGG, VMH, KEGG or MetaCyc, so a group may be only a fragment of its pathway.

1. Dihydroorotase, EC 3.5.2.3
   (S)-Dihydroorotate + H2O <-> N-Carbamoyl-L-aspartate + H+  (cytosol)
   Genes: pyrC

2. Orotidine-5'-phosphate decarboxylase, EC 4.1.1.23
   H+ + Orotidine 5'-phosphate -> CO2 + UMP  (cytosol)
   Genes: pyrF

3. Dihydroorotic acid (menaquinone-8)
   (S)-Dihydroorotate + Menaquinone 8 -> Menaquinol 8 + Orotate  (cytosol)
   Genes: pyrD

4. Orotate phosphoribosyltransferase, EC 2.4.2.10
   Orotidine 5'-phosphate + Diphosphate <-> Orotate + 5-Phospho-alpha-D-ribose 1-diphosphate  (cytosol)
   Genes: pyrE

5. Glutamine phosphoribosyldiphosphate amidotransferase, EC 2.4.2.14
   L-Glutamine + H2O + 5-Phospho-alpha-D-ribose 1-diphosphate -> L-Glutamate + Diphosphate + 5-Phospho-beta-D-ribosylamine  (cytosol)
   Genes: purF

6. Phosphoribosylglycinamide synthase, EC 6.3.4.13
   ATP + Glycine + 5-Phospho-beta-D-ribosylamine <-> ADP + N1-(5-Phospho-D-ribosyl)glycinamide + H+ + Phosphate  (cytosol)
   Genes: purD

7. GAR transformylase-T, EC 2.1.2.-
   ATP + Formate + N1-(5-Phospho-D-ribosyl)glycinamide -> ADP + N2-Formyl-N1-(5-phospho-D-ribosyl)glycinamide + H+ + Phosphate  (cytosol)
   Genes: purT

8. Phosphoribosylglycinamide formyltransferase, EC 2.1.2.2
   10-Formyltetrahydrofolate + N1-(5-Phospho-D-ribosyl)glycinamide <-> N2-Formyl-N1-(5-phospho-D-ribosyl)glycinamide + H+ + 5,6,7,8-Tetrahydrofolate  (cytosol)
   Genes: purN

9. Phosphoribosylformylglycinamidine synthase, EC 6.3.5.3
   ATP + N2-Formyl-N1-(5-phospho-D-ribosyl)glycinamide + L-Glutamine + H2O -> ADP + 2-(Formamido)-N1-(5-phospho-D-ribosyl)acetamidine + L-Glutamate + H+ + Phosphate  (cytosol)
   Genes: purL

10. Phosphoribosylaminoimidazole synthase, EC 6.3.3.1
   ATP + 2-(Formamido)-N1-(5-phospho-D-ribosyl)acetamidine -> ADP + 5-amino-1-(5-phospho-D-ribosyl)imidazole + 2 H+ + Phosphate  (cytosol)
   Genes: purM

11. Phosphoribosylaminoimidazole carboxylase, EC 6.3.4.18
   5-amino-1-(5-phospho-D-ribosyl)imidazole + ATP + Bicarbonate -> 5-phosphoribosyl-5-carboxyaminoimidazole + ADP + H+ + Phosphate  (cytosol)
   Genes: purK

12. Phosphoribosylaminoimidazole carboxylase (mutase rxn), EC 5.4.99.18
   5-amino-1-(5-phospho-D-ribosyl)imidazole-4-carboxylate <-> 5-phosphoribosyl-5-carboxyaminoimidazole  (cytosol)
   Genes: purE

13. Phosphoribosylaminoimidazolecarboxamide formyltransferase, EC 2.1.2.3
   10-Formyltetrahydrofolate + 5-Amino-1-(5-Phospho-D-ribosyl)imidazole-4-carboxamide <-> 5-Formamido-1-(5-phospho-D-ribosyl)imidazole-4-carboxamide + 5,6,7,8-Tetrahydrofolate  (cytosol)
   Genes: purH

14. IMP cyclohydrolase, EC 2.1.2.3, 3.5.4.10
   H2O + IMP <-> 5-Formamido-1-(5-phospho-D-ribosyl)imidazole-4-carboxamide  (cytosol)
   Genes: purH

15. Dihydoorotic acid dehydrogenase (quinone8)
   (S)-Dihydroorotate + Ubiquinone-8 -> Orotate + Ubiquinol-8  (cytosol)
   Genes: pyrD

16. CTP synthase (glutamine), EC 6.3.4.2
   ATP + L-Glutamine + H2O + UTP -> ADP + CTP + L-Glutamate + 2 H+ + Phosphate  (cytosol)
   Genes: pyrG

17. Aspartate carbamoyltransferase, EC 2.1.3.2
   L-Aspartate + Carbamoyl phosphate -> N-Carbamoyl-L-aspartate + H+ + Phosphate  (cytosol)
   Genes: (pyrI and pyrB) or pyrB

18. Phosphoribosylaminoimidazolesuccinocarboxamide synthase, EC 6.3.2.6
   5-amino-1-(5-phospho-D-ribosyl)imidazole-4-carboxylate + L-Aspartate + ATP -> (S)-2-[5-Amino-1-(5-phospho-D-ribosyl)imidazole-4-carboxamido]succinate + ADP + H+ + Phosphate  (cytosol)
   Genes: purC

19. Adenylosuccinate lyase, EC 4.3.2.2
   (S)-2-[5-Amino-1-(5-phospho-D-ribosyl)imidazole-4-carboxamido]succinate <-> 5-Amino-1-(5-Phospho-D-ribosyl)imidazole-4-carboxamide + Fumarate  (cytosol)
   Genes: purB

20. Adenylsuccinate lyase, EC 4.3.2.2
   N6-(1,2-Dicarboxyethyl)-AMP <-> AMP + Fumarate  (cytosol)
   Genes: purB

21. Fumarate dependent DHORD, EC 1.3.98.1
   (S)-Dihydroorotate + Fumarate -> Orotate + Succinate  (cytosol)

22. YUMP synthetase
   Alpha-D-Ribose 5-phosphate + Uracil <-> H2O + Pseudouridine 5 phosphate  (cytosol)
   Genes: psuG

23. Pseudouridine kinase
   ATP + Pseudouridine -> ADP + H+ + Pseudouridine 5 phosphate  (cytosol)
   Genes: psuK

24. Purine Nucleoside Phorphoramidase
   GMP-N-?-(N-?-acetyl lysine methyl ester) 5'-phosphoramidate + H2O -> GMP + N-?-acetyl lysine methyl ester  (cytosol)
   Genes: hinT

25. GMP reductase, EC 1.7.1.7
   GMP + 2 H+ + NADPH -> IMP + NADP+ + Ammonium  (cytosol)
   Genes: guaC

26. IMP dehydrogenase, EC 1.1.1.205
   H2O + IMP + NAD+ -> H+ + NADH + Xanthosine 5'-phosphate  (cytosol)
   Genes: guaB

27. GMP synthase, EC 6.3.5.2
   ATP + L-Glutamine + H2O + Xanthosine 5'-phosphate -> AMP + L-Glutamate + GMP + 2 H+ + Diphosphate  (cytosol)
   Genes: guaA

28. GMP synthase, EC 6.3.5.2
   ATP + Ammonium + Xanthosine 5'-phosphate -> AMP + GMP + 2 H+ + Diphosphate  (cytosol)
   Genes: guaA

29. Adenylosuccinate synthase, EC 6.3.4.4
   L-Aspartate + GTP + IMP -> N6-(1,2-Dicarboxyethyl)-AMP + GDP + 2 H+ + Phosphate  (cytosol)
   Genes: purA

Genes: pyrC, pyrF, pyrD, pyrE, purH, guaB, purE, purB, pyrG, purA, pyrI, pyrB, guaA, purT, purF, guaC, purN, purD, purL, purK, purC, purM, psuG, psuK, hinT

Subsystem: Purine and Pyrimidine Biosynthesis